Fluorobenzoate degradation in Salmonella enterica subsp enterica serovar Poona str 2010K 2244
Subsystem of AGORA2 Salmonella enterica subsp enterica serovar Poona str 2010K 2244, a genome-scale metabolic model of Salmonella enterica subsp enterica serovar Poona str 2010K 2244, version 2.01. It holds 3 reactions and 1 gene.

reaction | equation | compartment | EC | gene rule | PMID
3-fluorocyclohexadiene-cis,cis-1,2-diol-1-carboxylate:NAD+oxidoreductase (decarboxylating) | 3-Fluorocyclohexadiene-cis,cis-1,2-diol-1-carboxylate + NAD+ → 3-Fluorocatechol + CO2 + NADH | cytosol | - | WP_023213782.1 | -
4-fluorocyclohexadiene-cis,cis-1,2-diol-1-carboxylate:NAD+oxidoreductase (decarboxylating) | 4-Fluorocyclohexadiene-cis,cis-1,2-diol-1-carboxylate + NAD+ ⇌ 4-Fluorocatechol + CO2 + NADH | cytosol | - | WP_023213782.1 | -
5-Fluorocyclohexadiene-cis,cis-1,2-diol-1-carboxylate:NAD+oxidoreductase (decarboxylating) | 5-Fluorocyclohexadiene-cis,cis-1,2-diol-1-carboxylate + NAD+ ⇌ 4-Fluorocatechol + CO2 + NADH | cytosol | - | WP_023213782.1 | -